One subsystem of Path2Models BMID000000142743, a genome-scale metabolic model of Clostridium botulinum (strain 230613 / Type F): 4 reactions and 4 genes.
The model assigns no subsystems; reactions are grouped by the KEGG pathway of their KEGG reaction, so a group may be only a fragment of its pathway. Arrows are two-way because the pipeline did not curate directions.

1. ATP:D-glucose 6-phosphotransferase, EC 2.7.1.1, 2.7.1.2
   H(+) + beta-D-glucose 6-phosphate(2-) + ADP <=> ATP + D-glucopyranose  (intracellular)
   Genes: CBF_1665

2. dTDPglucose 4,6-hydro-lyase, EC 4.2.1.46
   H2O + dTDP-4-dehydro-6-deoxy-alpha-D-glucose <=> dTDP-alpha-D-glucose  (intracellular)
   Genes: CBF_2102

3. dTTP:alpha-D-glucose-1-phosphate thymidylyltransferase, EC 2.7.7.24, 2.7.7.33
   H(+) + diphosphate(3-) + dTDP-alpha-D-glucose <=> H(+) + dTTP(3-) + alpha-D-glucose 1-phosphate(2-)  (intracellular)
   Genes: CBF_2101

4. alpha-D-Glucose 1-phosphate 1,6-phosphomutase, EC 5.4.2.2, 5.4.2.5
   beta-D-glucose 6-phosphate(2-) <=> alpha-D-glucose 1-phosphate(2-)  (intracellular)
   Genes: CBF_3163

Genes: CBF_1665, CBF_2102, CBF_2101, CBF_3163

Subsystem: Streptomycin biosynthesis